Metabolic pathways - Treponema pallidum subsp. pallidum Nichols (part 2 of 2)
KEGG pathway tpa01100
Organism: Treponema pallidum subsp. pallidum Nichols (Prokaryotes > Bacteria > Spirochaetota > Treponema)
Derived from the reference map by orthology, which does not show that the pathway is active here.

Further reactions:
  Propanoyl-CoA <=> Propanoyl phosphate. Propanoyl-CoA + Orthophosphate <=> Propanoyl phosphate + CoA (R00921, EC 2.3.1.8). Catalysed by phosphate acetyltransferase: TP_0094.
  L-Glutamate <=> D-Glutamate (R00260, EC 5.1.1.3). Catalysed by glutamate racemase: TP_0406.
  2-Oxoglutarate <=> L-Glutamate. 2 L-Glutamate + NADP+ <=> L-Glutamine + 2-Oxoglutarate + NADPH + H+ (R00114, EC 1.4.1.13). Catalysed by glutamate synthase (NADPH) small chain: TP_0735.
  (4R)-4-Hydroxy-2-oxoglutarate <=> L-erythro-4-Hydroxyglutamate. L-erythro-4-Hydroxyglutamate + 2-Oxoglutarate <=> (4R)-4-Hydroxy-2-oxoglutarate + L-Glutamate (R05052, EC 2.6.1.1). Catalysed by aspartate aminotransferase: TP_0223.
  Pyridoxine <=> Pyridoxine phosphate. ATP + Pyridoxine <=> ADP + Pyridoxine phosphate (R01909, EC 2.7.1.35). Catalysed by pyridoxine kinase: TP_0115.
  Pyruvate <=> (R)-Lactate. (R)-Lactate + NAD+ <=> Pyruvate + NADH + H+ (R00704, EC 1.1.1.28). Catalysed by D-lactate dehydrogenase: TP_0037.
  L-Cysteate <=> 3-Sulfopyruvate. L-Cysteate + 2-Oxoglutarate <=> 3-Sulfopyruvate + L-Glutamate (R02433, EC 2.6.1.1). Catalysed by aspartate aminotransferase: TP_0223.
  D-Alanine <=> D-Alanyl-D-alanine. ATP + 2 D-Alanine <=> ADP + Orthophosphate + D-Alanyl-D-alanine (R01150, EC 6.3.2.4). Catalysed by D-alanine-D-alanine ligase: TP_0670.
  3-Sulfinylpyruvate <=> 3-Sulfino-L-alanine. 3-Sulfino-L-alanine + 2-Oxoglutarate <=> 3-Sulfinylpyruvate + L-Glutamate (R02619, EC 2.6.1.1). Catalysed by aspartate aminotransferase: TP_0223.
  L-Cysteine + [Enzyme]-cysteine <=> [Enzyme]-S-sulfanylcysteine. [Enzyme]-cysteine + L-Cysteine <=> [Enzyme]-S-sulfanylcysteine + L-Alanine (R07460, EC 2.8.1.7). Catalysed by cysteine desulfurase: TP_0863.
  Mercaptopyruvate <=> L-Cysteine. L-Cysteine + 2-Oxoglutarate <=> Mercaptopyruvate + Glutamate (R00896, EC 2.6.1.1). Catalysed by aspartate aminotransferase: TP_0223.
  Oxaloacetate <=> Pyruvate. Oxaloacetate + 2 Sodium cation <=> Pyruvate + CO2 + 2 Sodium cation (R12212, EC 7.2.4.2). Catalysed by oxaloacetate decarboxylase (Na+ extruding) subunit alpha: TP_0056; oxaloacetate decarboxylase (Na+ extruding) subunit gamma: TP_0055; carboxybiotin decarboxylase: TP_0057.
  D-Fructose 6-phosphate <=> D-Fructose 1,6-bisphosphate. Diphosphate + D-Fructose 6-phosphate <=> Orthophosphate + D-Fructose 1,6-bisphosphate (R00764, EC 2.7.1.90). Catalysed by diphosphate-dependent phosphofructokinase: TP_0542.
  GTP <=> 3',5'-Cyclic GMP. GTP <=> 3',5'-Cyclic GMP + Diphosphate (R00434, EC 4.6.1.1). Catalysed by adenylate cyclase: TP_0485.
  Xanthosine 5'-phosphate <=> Xanthosine. Xanthosine 5'-phosphate + H2O <=> Xanthosine + Orthophosphate (R02719, EC 3.1.3.5). Catalysed by 5'/3'-nucleotidase: TP_0419; 5'-nucleotidase / UDP-sugar diphosphatase: TP_0104.
  Xanthosine <=> Xanthine. Xanthosine + Orthophosphate <=> Xanthine + alpha-D-Ribose 1-phosphate (R02297, EC 2.4.2.1). Catalysed by purine-nucleoside phosphorylase: TP_0734.
  dGTP <=> dGMP. dGTP + H2O <=> dGMP + Diphosphate (R01855, EC 3.6.1.-). Catalysed by XTP/dITP diphosphohydrolase: TP_0438.
  Deoxyguanosine <=> dGMP. dGMP + H2O <=> Deoxyguanosine + Orthophosphate (R01968, EC 3.1.3.5). Catalysed by 5'/3'-nucleotidase: TP_0419; 5'-nucleotidase / UDP-sugar diphosphatase: TP_0104.
  Deoxyguanosine <=> Guanine. Deoxyguanosine + Orthophosphate <=> Guanine + 2-Deoxy-D-ribose 1-phosphate (R01969, EC 2.4.2.1). Catalysed by purine-nucleoside phosphorylase: TP_0734.
  Folinic acid <=> 5,10-Methenyltetrahydrofolate. ATP + Folinic acid + H+ <=> ADP + Orthophosphate + 5,10-Methenyltetrahydrofolate (R02301, EC 6.3.3.2). Catalysed by 5-formyltetrahydrofolate cyclo-ligase: TP_0694.
  Tetrahydrofolate <=> 10-Formyltetrahydrofolate. L-Methionyl-tRNA + 10-Formyltetrahydrofolate <=> Tetrahydrofolate + N-Formylmethionyl-tRNA (R03940, EC 2.1.2.9). Catalysed by methionyl-tRNA formyltransferase: TP_0756.
  Adenosine <=> Adenine. Adenosine + Orthophosphate <=> Adenine + alpha-D-Ribose 1-phosphate (R01561, EC 2.4.2.1). Catalysed by purine-nucleoside phosphorylase: TP_0734.
  AMP <=> Adenine. AMP + Diphosphate <=> Adenine + 5-Phospho-alpha-D-ribose 1-diphosphate (R00190, EC 2.4.2.7). Catalysed by adenine phosphoribosyltransferase: TP_1039.
  ATP <=> 3',5'-Cyclic AMP. ATP <=> 3',5'-Cyclic AMP + Diphosphate (R00089, EC 4.6.1.1). Catalysed by adenylate cyclase: TP_0485.
  dADP <=> dAMP. ATP + dAMP <=> ADP + dADP (R01547, EC 2.7.4.3). Catalysed by adenylate kinase: TP_0595.
  dAMP <=> Deoxyadenosine. dAMP + H2O <=> Deoxyadenosine + Orthophosphate (R02088, EC 3.1.3.5). Catalysed by 5'/3'-nucleotidase: TP_0419; 5'-nucleotidase / UDP-sugar diphosphatase: TP_0104.
  Deoxyadenosine <=> Adenine. Deoxyadenosine + Orthophosphate <=> Adenine + 2-Deoxy-D-ribose 1-phosphate (R02557, EC 2.4.2.1). Catalysed by purine-nucleoside phosphorylase: TP_0734.
  1-(5'-Phosphoribosyl)-5-amino-4-imidazolecarboxamide <=> 5-Amino-4-imidazolecarboxyamide. 1-(5'-Phosphoribosyl)-5-amino-4-imidazolecarboxamide + Diphosphate <=> 5-Amino-4-imidazolecarboxyamide + 5-Phospho-alpha-D-ribose 1-diphosphate (R04378, EC 2.4.2.7). Catalysed by adenine phosphoribosyltransferase: TP_1039.
  Hypoxanthine <=> Deoxyinosine. Deoxyinosine + Orthophosphate <=> Hypoxanthine + 2-Deoxy-D-ribose 1-phosphate (R02748, EC 2.4.2.1). Catalysed by purine-nucleoside phosphorylase: TP_0734.
  Dimethylallyl diphosphate <=> tRNA containing 6-isopentenyladenosine. Dimethylallyl diphosphate + tRNA adenine <=> Diphosphate + tRNA containing 6-isopentenyladenosine (R01122, EC 2.5.1.75). Catalysed by tRNA dimethylallyltransferase: TP_0637.
  D-Fructose <=> D-Fructose 6-phosphate. ATP + D-Fructose <=> ADP + D-Fructose 6-phosphate (R00760, EC 2.7.1.1). Catalysed by hexokinase: TP_0505.
  D-Fructose 1-phosphate <=> Glycerone phosphate. D-Fructose 1-phosphate <=> Glycerone phosphate + D-Glyceraldehyde (R02568, EC 4.1.2.13). Catalysed by fructose-bisphosphate aldolase, class II: TP_0662.
  beta-D-Glucose <=> beta-D-Glucose 6-phosphate. ATP + beta-D-Glucose <=> ADP + beta-D-Glucose 6-phosphate (R01600, EC 2.7.1.1). Catalysed by hexokinase: TP_0505.
  CMP <=> Cytidine. CMP + H2O <=> Cytidine + Orthophosphate (R00511, EC 3.1.3.5). Catalysed by 5'/3'-nucleotidase: TP_0419; 5'-nucleotidase / UDP-sugar diphosphatase: TP_0104.
  CMP <=> Cytidine. ATP + Cytidine <=> ADP + CMP (R00513, EC 2.7.1.48). Catalysed by uridine kinase: TP_0667.
  CMP <=> Cytidine. UTP + Cytidine <=> UDP + CMP (R00516). Catalysed by uridine kinase: TP_0667.
  CMP <=> Cytidine. GTP + Cytidine <=> GDP + CMP (R00517, EC 2.7.1.48). Catalysed by uridine kinase: TP_0667.
  CMP <=> Cytidine. dATP + Cytidine <=> dADP + CMP (R01548). Catalysed by uridine kinase: TP_0667.
  CMP <=> Cytidine. dGTP + Cytidine <=> dGDP + CMP (R02091). Catalysed by uridine kinase: TP_0667.
  CMP <=> Cytidine. dCTP + Cytidine <=> dCDP + CMP (R02371). Catalysed by uridine kinase: TP_0667.
  CMP <=> Cytidine. dUTP + Cytidine <=> dUDP + CMP (R02372). Catalysed by uridine kinase: TP_0667.
  CDP <=> CMP. ATP + CMP <=> ADP + CDP (R00512, EC 2.7.4.25). Catalysed by CMP/dCMP kinase: TP_0342.
  dUDP <=> dUMP. ATP + dUMP <=> ADP + dUDP (R02098, EC 2.7.4.9). Catalysed by dTMP kinase: TP_0354.
  dUMP <=> dCMP. dCMP + H2O <=> dUMP + Ammonia (R01663, EC 3.5.4.12). Catalysed by dCMP deaminase: TP_0274.
  L-Lysine <=> (3S)-3,6-Diaminohexanoate (R00461, EC 5.4.3.2). Catalysed by lysine 2,3-aminomutase: TP_0121.
  Glutaconyl-1-CoA <=> Crotonoyl-CoA. Glutaconyl-1-CoA <=> Crotonoyl-CoA + CO2 (R03028, EC 1.3.8.6, 7.2.4.5). Catalysed by carboxybiotin decarboxylase: TP_0057.
  L-Serine <=> 5,10-Methylenetetrahydromethanopterin. L-Serine + 5,6,7,8-Tetrahydromethanopterin <=> 5,10-Methylenetetrahydromethanopterin + Glycine + H2O (R09099, EC 2.1.2.1). Catalysed by glycine hydroxymethyltransferase: TP_0329.
  Hydroxyproline <=> L-1-Pyrroline-3-hydroxy-5-carboxylate. Hydroxyproline + NAD+ <=> L-1-Pyrroline-3-hydroxy-5-carboxylate + NADH + H+ (R03291, EC 1.5.1.2). Catalysed by pyrroline-5-carboxylate reductase: TP_0797.
  Hydroxyproline <=> L-1-Pyrroline-3-hydroxy-5-carboxylate. Hydroxyproline + NADP+ <=> L-1-Pyrroline-3-hydroxy-5-carboxylate + NADPH + H+ (R03293, EC 1.5.1.2). Catalysed by pyrroline-5-carboxylate reductase: TP_0797.
  alpha-D-Ribose 1-phosphate <=> D-Ribose 5-phosphate (R01057, EC 5.4.2.2). Catalysed by phosphoglucomutase: TP_0642.
  UMP <=> Uridine. UMP + H2O <=> Uridine + Orthophosphate (R00963, EC 3.1.3.5). Catalysed by 5'/3'-nucleotidase: TP_0419; 5'-nucleotidase / UDP-sugar diphosphatase: TP_0104.
  UMP <=> Uracil. UMP + Diphosphate <=> Uracil + 5-Phospho-alpha-D-ribose 1-diphosphate (R00966, EC 2.4.2.9). Catalysed by uracil phosphoribosyltransferase: TP_0448.
  UMP <=> Uridine. UTP + Uridine <=> UDP + UMP (R00967). Catalysed by uridine kinase: TP_0667.
  UMP <=> Uridine. GTP + Uridine <=> GDP + UMP (R00968, EC 2.7.1.48). Catalysed by uridine kinase: TP_0667.
  UMP <=> Uridine. ITP + Uridine <=> IDP + UMP (R00970). Catalysed by uridine kinase: TP_0667.
  UMP <=> Uridine. dGTP + Uridine <=> dGDP + UMP (R01880). Catalysed by uridine kinase: TP_0667.
  UMP <=> Uridine. dTTP + Uridine <=> dTDP + UMP (R02097). Catalysed by uridine kinase: TP_0667.
  UMP <=> Uridine. dCTP + Uridine <=> dCDP + UMP (R02327). Catalysed by uridine kinase: TP_0667.
  UMP <=> Uridine. dUTP + Uridine <=> dUDP + UMP (R02332). Catalysed by uridine kinase: TP_0667.
  Thiamin diphosphate <=> Thiamin triphosphate. Thiamin diphosphate + ADP <=> Thiamin triphosphate + AMP (R11319, EC 2.7.4.3). Catalysed by adenylate kinase: TP_0595.
  meso-2,6-Diaminoheptanedioate <=> UDP-N-acetylmuramoyl-L-alanyl-gamma-D-glutamyl-meso-2,6-diaminopimelate. ATP + UDP-N-acetylmuramoyl-L-alanyl-D-glutamate + meso-2,6-Diaminoheptanedioate <=> ADP + Orthophosphate + UDP-N-acetylmuramoyl-L-alanyl-gamma-D-glutamyl-meso-2,6-diaminopimelate (R02788, EC 6.3.2.13). Catalysed by UDP-N-acetylmuramoyl-L-alanyl-D-glutamate--2,6-diaminopimelate ligase: TP_0933.
  UDP-N-acetylmuramoyl-L-alanyl-gamma-D-glutamyl-meso-2,6-diaminopimelate <=> UDP-N-acetylmuramoyl-L-alanyl-D-glutamyl-6-carboxy-L-lysyl-D-alanyl-D-alanine. ATP + UDP-N-acetylmuramoyl-L-alanyl-gamma-D-glutamyl-meso-2,6-diaminopimelate + D-Alanyl-D-alanine <=> ADP + Orthophosphate + UDP-N-acetylmuramoyl-L-alanyl-D-glutamyl-6-carboxy-L-lysyl-D-alanyl-D-alanine (R04617, EC 6.3.2.10). Catalysed by UDP-N-acetylmuramoyl-tripeptide--D-alanyl-D-alanine ligase: TP_0386.
  UDP-N-acetylmuramoyl-L-alanyl-D-glutamyl-6-carboxy-L-lysyl-D-alanyl-D-alanine <=> Undecaprenyl-diphospho-N-acetylmuramoyl-L-alanyl-D-glutamyl-meso-2,6-diaminopimeloyl-D-alanyl-D-alanine. UDP-N-acetylmuramoyl-L-alanyl-D-glutamyl-6-carboxy-L-lysyl-D-alanyl-D-alanine + di-trans,poly-cis-Undecaprenyl phosphate <=> UMP + Undecaprenyl-diphospho-N-acetylmuramoyl-L-alanyl-D-glutamyl-meso-2,6-diaminopimeloyl-D-alanyl-D-alanine (R05630, EC 2.7.8.13). Catalysed by phospho-N-acetylmuramoyl-pentapeptide-transferase: TP_0345.
  Undecaprenyl-diphospho-N-acetylmuramoyl-L-alanyl-D-glutamyl-meso-2,6-diaminopimeloyl-D-alanyl-D-alanine <=> Undecaprenyl-diphospho-N-acetylmuramoyl-(N-acetylglucosamine)-L-alanyl-D-glutamyl-meso-2,6-diaminopimeloyl-D-alanyl-D-alanine. Undecaprenyl-diphospho-N-acetylmuramoyl-L-alanyl-D-glutamyl-meso-2,6-diaminopimeloyl-D-alanyl-D-alanine + UDP-N-acetyl-alpha-D-glucosamine <=> Undecaprenyl-diphospho-N-acetylmuramoyl-(N-acetylglucosamine)-L-alanyl-D-glutamyl-meso-2,6-diaminopimeloyl-D-alanyl-D-alanine + UDP (R05032, EC 2.4.1.227). Catalysed by UDP-N-acetylglucosamine--N-acetylmuramyl-(pentapeptide) pyrophosphoryl-undecaprenol N-acetylglucosamine transferase: TP_0523.
  Nicotinate D-ribonucleotide <=> Nicotinate. Nicotinate D-ribonucleotide + Diphosphate + ADP + Orthophosphate <=> Nicotinate + 5-Phospho-alpha-D-ribose 1-diphosphate + ATP + H2O + H+ (R01724, EC 6.3.4.21). Catalysed by nicotinate phosphoribosyltransferase: TP_0628.
  Nicotinate D-ribonucleotide <=> Nicotinate D-ribonucleoside. Nicotinate D-ribonucleotide + H2O <=> Nicotinate D-ribonucleoside + Orthophosphate (R03346, EC 3.1.3.5). Catalysed by 5'/3'-nucleotidase: TP_0419; 5'-nucleotidase / UDP-sugar diphosphatase: TP_0104.
  Nicotinate D-ribonucleoside <=> Nicotinate. Nicotinate D-ribonucleoside + Orthophosphate <=> Nicotinate + alpha-D-Ribose 1-phosphate + H+ (R02295, EC 2.4.2.1). Catalysed by purine-nucleoside phosphorylase: TP_0734.
  NAD+ <=> NADP+. ATP + NAD+ <=> ADP + NADP+ (R00104, EC 2.7.1.23). Catalysed by NAD+ kinase: TP_0441.
  dCDP <=> dCMP. ATP + dCMP <=> ADP + dCDP (R01665, EC 2.7.4.25). Catalysed by CMP/dCMP kinase: TP_0342.
  L-Alanine <=> D-Alanine (R00401, EC 5.1.1.1). Catalysed by alanine racemase: TP_0681.
  Pyridoxamine phosphate <=> Pyridoxamine. ATP + Pyridoxamine <=> ADP + Pyridoxamine phosphate (R02493, EC 2.7.1.35). Catalysed by pyridoxine kinase: TP_0115.
  Thymidine <=> dTMP. dTMP + H2O <=> Thymidine + Orthophosphate (R01569, EC 3.1.3.5). Catalysed by 5'/3'-nucleotidase: TP_0419; 5'-nucleotidase / UDP-sugar diphosphatase: TP_0104.
  Biotin <=> Biotinyl-5'-AMP. ATP + Biotin <=> Diphosphate + Biotinyl-5'-AMP (R01074, EC 6.3.4.15). Catalysed by BirA family transcriptional regulator, biotin operon repressor / biotin---[acetyl-CoA-carboxylase] ligase: TP_0357.
  Biotinyl-5'-AMP <=> Holo-[carboxylase]. Biotinyl-5'-AMP + Apo-[carboxylase] <=> AMP + Holo-[carboxylase] (R05145, EC 6.3.4.15). Catalysed by BirA family transcriptional regulator, biotin operon repressor / biotin---[acetyl-CoA-carboxylase] ligase: TP_0357.
  Propanoate <=> Propanoyl phosphate. ATP + Propanoate <=> ADP + Propanoyl phosphate (R01353, EC 2.7.2.1). Catalysed by acetate kinase: TP_0476.
  D-Tagatose 6-phosphate <=> D-Tagatose 1,6-bisphosphate. D-Tagatose 6-phosphate + ATP <=> D-Tagatose 1,6-bisphosphate + ADP (R03236, EC 2.7.1.11). Catalysed by 6-phosphofructokinase 1: TP_0108.
  D-Tagatose 6-phosphate <=> D-Tagatose 1,6-bisphosphate. CTP + D-Tagatose 6-phosphate <=> CDP + D-Tagatose 1,6-bisphosphate (R03237, EC 2.7.1.11). Catalysed by 6-phosphofructokinase 1: TP_0108.
  D-Tagatose 6-phosphate <=> D-Tagatose 1,6-bisphosphate. UTP + D-Tagatose 6-phosphate <=> UDP + D-Tagatose 1,6-bisphosphate (R03238, EC 2.7.1.11). Catalysed by 6-phosphofructokinase 1: TP_0108.
  D-Tagatose 6-phosphate <=> D-Tagatose 1,6-bisphosphate. ITP + D-Tagatose 6-phosphate <=> IDP + D-Tagatose 1,6-bisphosphate (R03239, EC 2.7.1.11). Catalysed by 6-phosphofructokinase 1: TP_0108.
  3'-Phosphoadenylyl sulfate <=> Adenylyl sulfate. 3'-Phosphoadenylyl sulfate + H2O <=> Adenylyl sulfate + Orthophosphate (R00508, EC 3.1.3.7). Catalysed by bifunctional oligoribonuclease and PAP phosphatase NrnA: TP_0436.
  sn-Glycerol 3-phosphate <=> Glycerone phosphate. sn-Glycerol 3-phosphate + NAD+ <=> Glycerone phosphate + NADH + H+ (R00842, EC 1.1.1.94). Catalysed by glycerol-3-phosphate dehydrogenase (NAD(P)+): TP_1009.
  sn-Glycerol 3-phosphate <=> Glycerone phosphate. sn-Glycerol 3-phosphate + NADP+ <=> Glycerone phosphate + NADPH + H+ (R00844, EC 1.1.1.94). Catalysed by glycerol-3-phosphate dehydrogenase (NAD(P)+): TP_1009.
  CDP-diacylglycerol <=> Phosphatidylglycerophosphate. CDP-diacylglycerol + sn-Glycerol 3-phosphate <=> CMP + Phosphatidylglycerophosphate (R01801, EC 2.7.8.5). Catalysed by CDP-diacylglycerol---glycerol-3-phosphate 3-phosphatidyltransferase: TP_0256, TP_0730.
  D-Glucose 6-phosphate <=> D-Glucose. ATP + D-Glucose <=> ADP + D-Glucose 6-phosphate (R00299, EC 2.7.1.1). Catalysed by hexokinase: TP_0505.
  D-Glucose 6-phosphate <=> D-Fructose 6-phosphate (R00771, EC 5.3.1.9). Catalysed by glucose-6-phosphate isomerase: TP_0475.
  4-Hydroxy-2-oxoglutarate <=> Glyoxylate. 4-Hydroxy-2-oxoglutarate <=> Pyruvate + Glyoxylate (R00470, EC 4.1.3.42). Catalysed by 2-dehydro-3-deoxyphosphogluconate aldolase / (4S)-4-hydroxy-2-oxoglutarate aldolase: TP_0568.
  L-Asparagine <=> L-Aspartate. ATP + L-Aspartate + Ammonia <=> AMP + Diphosphate + L-Asparagine (R00483, EC 6.3.1.1). Catalysed by aspartate--ammonia ligase: TP_0556.
  ITP <=> IMP. ITP + H2O <=> IMP + Diphosphate (R00720, EC 3.6.1.66). Catalysed by XTP/dITP diphosphohydrolase: TP_0438.
  ITP <=> IDP. ATP + IDP <=> ADP + ITP (R00722, EC 2.7.4.6). Catalysed by nucleoside-diphosphate kinase: TP_1010.
  Deoxycytidine <=> dCMP. dCMP + H2O <=> Deoxycytidine + Orthophosphate (R01664, EC 3.1.3.5). Catalysed by 5'/3'-nucleotidase: TP_0419; 5'-nucleotidase / UDP-sugar diphosphatase: TP_0104.
  D-Glucosamine <=> D-Glucosamine 6-phosphate. ATP + D-Glucosamine <=> ADP + D-Glucosamine 6-phosphate (R01961, EC 2.7.1.1). Catalysed by hexokinase: TP_0505.
  Nicotinamide-beta-riboside <=> Nicotinamide. Nicotinamide-beta-riboside + Orthophosphate <=> Nicotinamide + alpha-D-Ribose 1-phosphate (R02294, EC 2.4.2.1). Catalysed by purine-nucleoside phosphorylase: TP_0734.
  Nicotinamide-beta-riboside <=> Nicotinamide D-ribonucleotide. Nicotinamide D-ribonucleotide + H2O <=> Nicotinamide-beta-riboside + Orthophosphate (R02323, EC 3.1.3.5). Catalysed by 5'/3'-nucleotidase: TP_0419; 5'-nucleotidase / UDP-sugar diphosphatase: TP_0104.
  Nicotinamide D-ribonucleotide <=> NAD+. ATP + Nicotinamide D-ribonucleotide <=> Diphosphate + NAD+ (R00137, EC 2.7.7.18). Catalysed by nicotinate-nucleotide adenylyltransferase: TP_0741.
  Deoxyuridine <=> dUMP. dUMP + H2O <=> Deoxyuridine + Orthophosphate (R02102, EC 3.1.3.5). Catalysed by 5'/3'-nucleotidase: TP_0419; 5'-nucleotidase / UDP-sugar diphosphatase: TP_0104.
  Deoxyuridine <=> Uracil. Deoxyuridine + Orthophosphate <=> Uracil + 2-Deoxy-D-ribose 1-phosphate (R02484, EC 2.4.2.3, 2.4.2.1). Catalysed by uridine phosphorylase: TP_1027; purine-nucleoside phosphorylase: TP_0734.
  beta-D-Fructose 6-phosphate <=> alpha-D-Glucose 6-phosphate. alpha-D-Glucose 6-phosphate <=> beta-D-Fructose 6-phosphate (R02740, EC 5.3.1.9). Catalysed by glucose-6-phosphate isomerase: TP_0475.
  2-Deoxy-D-ribose 5-phosphate <=> D-Glyceraldehyde 3-phosphate. 2-Deoxy-D-ribose 5-phosphate <=> D-Glyceraldehyde 3-phosphate + Acetaldehyde (R01066, EC 4.1.2.4). Catalysed by deoxyribose-phosphate aldolase: TP_0264.
  UDP-N-acetylmuramoyl-L-alanine <=> UDP-N-acetylmuramoyl-L-alanyl-D-glutamate. ATP + UDP-N-acetylmuramoyl-L-alanine + D-Glutamate <=> ADP + Orthophosphate + UDP-N-acetylmuramoyl-L-alanyl-D-glutamate (R02783, EC 6.3.2.9). Catalysed by UDP-N-acetylmuramoylalanine--D-glutamate ligase: TP_0903.
  UDP-N-acetylmuramoyl-L-alanyl-gamma-D-glutamyl-L-lysine <=> UDPMurNAc(oyl-L-Ala-D-gamma-Glu-L-Lys-D-Ala-D-Ala). ATP + UDP-N-acetylmuramoyl-L-alanyl-gamma-D-glutamyl-L-lysine + D-Alanyl-D-alanine <=> ADP + Orthophosphate + UDPMurNAc(oyl-L-Ala-D-gamma-Glu-L-Lys-D-Ala-D-Ala) (R04573, EC 6.3.2.10). Catalysed by UDP-N-acetylmuramoyl-tripeptide--D-alanyl-D-alanine ligase: TP_0386.
  UDPMurNAc(oyl-L-Ala-D-gamma-Glu-L-Lys-D-Ala-D-Ala) <=> MurAc(oyl-L-Ala-D-gamma-Glu-L-Lys-D-Ala-D-Ala)-diphospho-undecaprenol. UDPMurNAc(oyl-L-Ala-D-gamma-Glu-L-Lys-D-Ala-D-Ala) + di-trans,poly-cis-Undecaprenyl phosphate <=> UMP + MurAc(oyl-L-Ala-D-gamma-Glu-L-Lys-D-Ala-D-Ala)-diphospho-undecaprenol (R05629, EC 2.7.8.13). Catalysed by phospho-N-acetylmuramoyl-pentapeptide-transferase: TP_0345.
  MurAc(oyl-L-Ala-D-gamma-Glu-L-Lys-D-Ala-D-Ala)-diphospho-undecaprenol <=> Undecaprenyl-diphospho-N-acetylmuramoyl-(N-acetylglucosamine)-L-alanyl-gamma-D-glutamyl-L-lysyl-D-alanyl-D-alanine. MurAc(oyl-L-Ala-D-gamma-Glu-L-Lys-D-Ala-D-Ala)-diphospho-undecaprenol + UDP-N-acetyl-alpha-D-glucosamine <=> Undecaprenyl-diphospho-N-acetylmuramoyl-(N-acetylglucosamine)-L-alanyl-gamma-D-glutamyl-L-lysyl-D-alanyl-D-alanine + UDP (R05662, EC 2.4.1.227). Catalysed by UDP-N-acetylglucosamine--N-acetylmuramyl-(pentapeptide) pyrophosphoryl-undecaprenol N-acetylglucosamine transferase: TP_0523.
  XTP <=> Xanthosine 5'-phosphate. XTP + H2O <=> Xanthosine 5'-phosphate + Diphosphate (R02720, EC 3.6.1.66). Catalysed by XTP/dITP diphosphohydrolase: TP_0438.
  Pantetheine <=> Pantetheine 4'-phosphate. ATP + Pantetheine <=> ADP + Pantetheine 4'-phosphate (R02971, EC 2.7.1.33). Catalysed by type III pantothenate kinase: TP_0431.
  UDP-N-acetylmuramoyl-L-alanine <=> UDP-N-acetylmuramate. ATP + UDP-N-acetylmuramate + L-Alanine <=> ADP + Orthophosphate + UDP-N-acetylmuramoyl-L-alanine (R03193, EC 6.3.2.8). Catalysed by UDP-N-acetylmuramate--alanine ligase: TP_0341.
  3'-AMP <=> Adenosine. 3'-AMP + H2O <=> Adenosine + Orthophosphate (R01562, EC 3.1.3.6). Catalysed by 5'/3'-nucleotidase: TP_0419.
  3'-UMP <=> Uridine. 3'-UMP + H2O <=> Uridine + Orthophosphate (R01877, EC 3.1.3.6). Catalysed by 5'/3'-nucleotidase: TP_0419.
  L-Selenocysteine <=> L-Alanine + Hydrogen selenide. L-Selenocysteine + Reduced acceptor <=> Hydrogen selenide + L-Alanine + Acceptor (R03599, EC 4.4.1.16). Catalysed by cysteine desulfurase / selenocysteine lyase: TP_0614.
  Glutaminyl-tRNA <=> L-Glutamyl-tRNA(Gln). Glutaminyl-tRNA + L-Glutamate + Orthophosphate + ADP <=> L-Glutamyl-tRNA(Gln) + L-Glutamine + ATP + H2O (R03905, EC 6.3.5.7). Catalysed by aspartyl-tRNA(Asn)/glutamyl-tRNA(Gln) amidotransferase subunit A: TP_1020; aspartyl-tRNA(Asn)/glutamyl-tRNA(Gln) amidotransferase subunit B: TP_1021; aspartyl-tRNA(Asn)/glutamyl-tRNA(Gln) amidotransferase subunit C: TP_1019.
  3'-CMP <=> Cytidine. 3'-CMP + H2O <=> Cytidine + Orthophosphate (R02370, EC 3.1.3.6). Catalysed by 5'/3'-nucleotidase: TP_0419.
  L-Selenomethionine <=> Selenomethionyl-tRNA(Met). ATP + L-Selenomethionine + tRNA(Met) <=> AMP + Diphosphate + Selenomethionyl-tRNA(Met) (R04773, EC 6.1.1.10). Catalysed by methionyl-tRNA synthetase: TP_0798.
  Guanosine 3'-phosphate <=> Guanosine. Guanosine 3'-phosphate + H2O <=> Guanosine + Orthophosphate (R02148, EC 3.1.3.6). Catalysed by 5'/3'-nucleotidase: TP_0419.

Other genes on the map:
  TP_0426: V-type ATPase, subunit A (atpA-1) [K02117; EC 7.1.2.2, 7.2.2.1]
  TP_0529: V-type ATPase, subunit A (atpA-2) [K02117; EC 7.1.2.2, 7.2.2.1]
  TP_0427: V-type ATPase, subunit B (atpB-1) [K02118]
  TP_0528: V-type ATPase, subunit B (atpB-2) [K02118]
  TP_0428: V-type ATPase, subunit D (atpD-1) [K02120]
  TP_0527: V-type ATPase, subunit D (atpD-2) [K02120]
  TP_0424: V-type ATPase, subunit E, putative [K02121]
  TP_0530: V-type ATPase, subunit E, putative [K02121]
  TP_0429: V-type ATPase, subunit I (atpI-1) [K02123]
  TP_0533: V-type ATPase, subunit I (atpI-2) [K02123]
  TP_0430: V-type ATPase, subunit K (atpK-1) [K02124]
  TP_0760: penicillin-binding protein (pbp-3) [K03587; EC 3.4.16.4]
  TP_0705: penicillin-binding protein (pbp-2) [K05366; EC 2.4.99.28, 3.4.16.4]
  TP_0500: penicillin-binding protein (pbp-1) [K05515; EC 3.4.16.4]
  TP_0800: serine-type D-Ala-D-Ala carboxypeptidase (dacC) [K07258; EC 3.4.16.4]
  TP_0221: D,D-carboxypeptidase, putative [K07260; EC 3.4.17.14]

Modules complete in this genome:
  Pyrimidine ribonucleotide biosynthesis, UMP => UDP/UTP,CDP/CTP (M00052)
  Deoxyribonucleotide biosynthesis, ADP/GDP/CDP/UDP => dATP/dGTP/dCTP/dUTP (M00053)
  beta-Oxidation, acyl-CoA synthesis (M00086)
  PRPP biosynthesis, ribose-5P => PRPP (M00005)
  Pentose phosphate pathway, oxidative phase, glucose-6P => ribulose-5P (M00006)
  Proline biosynthesis, glutamate => proline (M00015)
  Phosphate acetyltransferase-acetate kinase pathway, acetyl-CoA => acetate (M00579)
  Pyruvate oxidation, pyruvate => acetyl-CoA (M00307)
  Pyrimidine deoxyribonucleotide biosynthesis, UDP => dTTP (M00938)

Related pathways:
  Glycolysis / Gluconeogenesis; Citrate cycle (TCA cycle); Pentose phosphate pathway; Fructose and mannose metabolism; Galactose metabolism; Fatty acid biosynthesis; Oxidative phosphorylation; Purine metabolism; Pyrimidine metabolism; Alanine, aspartate and glutamate metabolism; Glycine, serine and threonine metabolism; Cysteine and methionine metabolism; Lysine biosynthesis; Arginine and proline metabolism; Carbapenem biosynthesis; Phenylalanine, tyrosine and tryptophan biosynthesis; Taurine and hypotaurine metabolism; Selenocompound metabolism; Cyanoamino acid metabolism; D-Amino acid metabolism; Glutathione metabolism; Starch and sucrose metabolism; Amino sugar and nucleotide sugar metabolism; Streptomycin biosynthesis; Peptidoglycan biosynthesis; Glycerophospholipid metabolism; Pyruvate metabolism; Glyoxylate and dicarboxylate metabolism; Propanoate metabolism; Butanoate metabolism; One carbon pool by folate; Methane metabolism; Carbon fixation by Calvin cycle; Other carbon fixation pathways; Thiamine metabolism; Riboflavin metabolism; Vitamin B6 metabolism; Nicotinate and nicotinamide metabolism; Pantothenate and CoA biosynthesis; Biotin metabolism; Folate biosynthesis; Terpenoid backbone biosynthesis
